# Cardiolipin Biosynthesis CL(16:0/18:2(9Z,11Z)/18:2(9Z,11Z)/18:2(9Z,11Z)) (SMP0280709)

Organism: Mus musculus
Category: Metabolite Pathway / Metabolic

## Description
Cardiolipin (CL) is an important component of the inner mitochondrial membrane where it constitutes about 20% of the total lipid composition. It is essential for the optimal function of numerous enzymes that are involved in mitochondrial energy metabolism (Wikipedia). Cardiolipin biosynthesis occurs mainly in the mitochondria, but there also exists an alternative synthesis route for CDP-diacylglycerol that takes place in the endoplasmic reticulum. This second route may supplement this pathway. All membrane-localized enzymes are coloured dark green in the image. First, dihydroxyacetone phosphate (or glycerone phosphate) from glycolysis is used by the cytosolic enzyme glycerol-3-phosphate dehydrogenase [NAD(+)] to synthesize sn-glycerol 3-phosphate. Second, the mitochondrial outer membrane enzyme glycerol-3-phosphate acyltransferase esterifies an acyl-group to the sn-1 position of sn-glycerol 3-phosphate to form 1-acyl-sn-glycerol 3-phosphate (lysophosphatidic acid or LPA). Third, the enzyme 1-acyl-sn-glycerol-3-phosphate acyltransferase converts LPA into phosphatidic acid (PA or 1,2-diacyl-sn-glycerol 3-phosphate) by esterifying an acyl-group to the sn-2 position of the glycerol backbone. PA is then transferred to the inner mitochondrial membrane to continue cardiolipin synthesis. Fourth, magnesium-dependent phosphatidate cytidylyltransferase catalyzes the conversion of PA into CDP-diacylglycerol. Fifth, CDP-diacylglycerol--glycerol-3-phosphate 3-phosphatidyltransferase synthesizes phosphatidylglycerophosphate (PGP). Sixth, phosphatidylglycerophosphatase and protein-tyrosine phosphatase dephosphorylates PGP to form phosphatidylglycerol (PG). Last, cardiolipin synthase catalyzes the synthesis of cardiolipin by transferring a phosphatidyl group from a second CDP-diacylglycerol to PG. It requires a divalent metal cation cofactor.

## References
PMID 3027100, PMID 3755721, PMID 3015943, PMID 1721057, PMID 16682971, PMID 16141072